AGORA2 Clostridium perfringens SM101: Aminosugar metabolism
Organism: Clostridium perfringens SM101
12 reactions and 17 genes.

1. N-Acetylneuraminate lyase (ACNML), EC 4.1.3.3
   N-acetylneuraminate => N-acetyl-D-mannosamine + Pyruvate  (cytosol)
   Genes: CPR_RS00935

2. N-Acetyl-D-Mannosamine Kinase (AMANK), EC 2.7.1.60
   N-acetyl-D-mannosamine + ATP => N-acetyl-D-mannosamine 6-phosphate(2-) + ADP + H+  (cytosol)
   Genes: CPR_RS10240 or CPR_RS13035 or CPR_RS00950

3. N-acetylmannosamine 6-phosphate epimerase (AMANAPEr), EC 5.1.3.9
   N-acetyl-D-mannosamine 6-phosphate(2-) <=> N-acetyl-D-glucosamine 6-phosphate(2-)  (cytosol)
   Genes: CPR_RS00930

4. N-Acetylglucosamine-6-Phosphate Deacetylase (AGDC), EC 3.5.1.25
   N-acetyl-D-glucosamine 6-phosphate(2-) + H2O => Acetate + D-Glucosamine 6-phosphate  (cytosol)
   Genes: CPR_RS10725

5. Glucosamine-6-Phosphate Deaminase (G6PDA), EC 3.5.99.6
   D-Glucosamine 6-phosphate + H2O => D-Fructose 6-phosphate + Ammonium  (cytosol)
   Genes: CPR_RS12160

6. Glutamine-Fructose-6-Phosphate Transaminase (GF6PTA), EC 2.6.1.16
   D-Fructose 6-phosphate + L-glutamine => D-Glucosamine 6-phosphate + L-glutamate  (cytosol)
   Genes: 289380.15.2254.peg

7. UDP-N-acetyl-D-glucosamine 2-epimerase (Hydrolysis) (UAG2EMA), EC 3.2.1.183, 5.1.3.14, 5.1.3.7
   H2O + UDP-N-acetyl-alpha-D-glucosamine(2-) <=> N-acetyl-D-mannosamine + H+ + UDP  (cytosol)
   Genes: CPR_RS10860

8. UDP-N-Acetylglucosamine Diphosphorylase (UAGDP), EC 2.7.7.23
   N-Acetyl-D-glucosamine 1-phosphate + H+ + UTP => Diphosphate + UDP-N-acetyl-alpha-D-glucosamine(2-)  (cytosol)
   Genes: 289380.15.2419_5_4.peg

9. UDP-N-acetylglucosamine 2-epimerase (UAG2E), EC 5.1.3.14
   UDP-N-acetyl-alpha-D-glucosamine(2-) <=> UDP-N-acetyl-D-mannosamine  (cytosol)
   Genes: CPR_RS10860

10. beta-1,4-N-acetylmannosaminyltransferase (UACMAMAT), EC 2.4.1.187
   UDP-N-acetyl-D-mannosamine + Undecaprenyl diphospho N-acetyl-glucosamine <=> N-Acetyl-beta-D-mannosaminyl-1,4-N-acetyl-D- glucosaminyldiphosphoundecaprenol + H+ + UDP  (cytosol)
   Genes: CPR_RS03020 or CPR_RS09195 or CPR_RS02365

11. UDP-N-Acetylglucosamine 4-Epimerase (UAG4E), EC 5.1.3.7
   UDP-N-acetyl-alpha-D-glucosamine(2-) <=> UDP-N-acetyl-D-galactosamine(2-)  (cytosol)
   Genes: CPR_RS01465 or CPR_RS02415

12. UDP-N-acetylglucosamine 1-carboxyvinyltransferase (EC 2.5.1.7) (UAGCVT_r)
   Phosphoenolpyruvate + UDP-N-acetyl-alpha-D-glucosamine(2-) <=> phosphate + UDP-N-acetyl-3-O-(1-carboxyvinyl)-D-glucosamine  (cytosol)
   Genes: CPR_RS13090 or CPR_RS10800